Lactobacillus aviarius strain UMNLAv14 (Tjmoutinho/Lactobacillus): Glycolysis / Gluconeogenesis
Organism: Ligilactobacillus aviarius
21 reactions and 25 genes.
The model file names no subsystems; reactions are grouped by the subsystem or pathway that their identifiers have in BiGG, VMH, KEGG or MetaCyc, so a group may be only a fragment of its pathway.

1. ITP:oxaloacetate carboxy-lyase (adding ITP; phosphoenolpyruvate-forming) (rxn00519_c), EC 4.1.1.32
   Oxaloacetate + ITP <-> CO2 + Phosphoenolpyruvate + IDP  (cytosol)
   Genes: 1606__SBML_DOT>SBML_DOT__peg_._1297

2. ATP:pyruvate 2-O-phosphotransferase (rxn00148_c), EC 2.7.1.40
   ATP + Pyruvate <-> ADP + Phosphoenolpyruvate + H+  (cytosol)
   Genes: 1606__SBML_DOT>SBML_DOT__peg_._1230

3. 2-phospho-D-glycerate hydro-lyase (phosphoenolpyruvate-forming) (rxn00459_c), EC 4.2.1.11
   2-Phospho-D-glycerate <-> H2O + Phosphoenolpyruvate  (cytosol)
   Genes: 1606__SBML_DOT>SBML_DOT__peg_._184 or 1606__SBML_DOT>SBML_DOT__peg_._451

4. Salicin 6-phosphate glucohydrolase (rxn03482_c), EC 3.2.1.86
   H2O + Salicin-6P -> beta-D-Glucose 6-phosphate + Saligenin  (cytosol)
   Genes: 1606__SBML_DOT>SBML_DOT__peg_._718 or 1606__SBML_DOT>SBML_DOT__peg_._718

5. beta-D-Glucose 6-phosphate ketol-isomerase (rxn02380_c), EC 5.3.1.9
   beta-D-Glucose 6-phosphate <-> D-fructose-6-phosphate  (cytosol)
   Genes: 1606__SBML_DOT>SBML_DOT__peg_._331

6. ATP:beta-D-glucose 6-phosphotransferase (rxn01169_c), EC 2.7.1.1, 2.7.1.2
   ATP + beta-D-Glucose <-> ADP + H+ + beta-D-Glucose 6-phosphate  (cytosol)
   Genes: 1606__SBML_DOT>SBML_DOT__peg_._1306

7. alpha-D-Glucose 6-phosphate ketol-isomerase (rxn01977_c), EC 5.1.3.15, 5.3.1.9
   D-glucose-6-phosphate <-> beta-D-Glucose 6-phosphate  (cytosol)
   Genes: 1606__SBML_DOT>SBML_DOT__peg_._331

8. D-Glyceraldehyde-3-phosphate:NAD+ oxidoreductase(phosphorylating) (rxn00781_c), EC 1.2.1.12, 1.2.1.59
   NAD + Phosphate + Glyceraldehyde3-phosphate <-> NADH + H+ + 1,3-Bisphospho-D-glycerate  (cytosol)
   Genes: 1606__SBML_DOT>SBML_DOT__peg_._1001 or 1606__SBML_DOT>SBML_DOT__peg_._1137 or 1606__SBML_DOT>SBML_DOT__peg_._167 or 1606__SBML_DOT>SBML_DOT__peg_._448 or 1606__SBML_DOT>SBML_DOT__peg_._778

9. ATP:3-phospho-D-glycerate 1-phosphotransferase (rxn01100_c), EC 2.7.2.3
   ATP + 3-Phosphoglycerate <-> ADP + 1,3-Bisphospho-D-glycerate  (cytosol)
   Genes: 1606__SBML_DOT>SBML_DOT__peg_._449

10. 3-phospho-D-glycerate 1,2-phosphomutase (rxn01216_c), EC 5.4.2.1, 5.4.2.4
   H+ + 1,3-Bisphospho-D-glycerate <-> DPG  (cytosol)
   Genes: 1606__SBML_DOT>SBML_DOT__peg_._322

11. GTP:oxaloacetate carboxy-lyase (adding GTP;phosphoenolpyruvate-forming) (rxn00305_c), EC 4.1.1.32
   Oxaloacetate + GTP -> CO2 + GDP + Phosphoenolpyruvate  (cytosol)
   Genes: 1606__SBML_DOT>SBML_DOT__peg_._1297

12. (S)-Lactate:NAD+ oxidoreductase (rxn00499_c), EC 1.1.1.27
   NAD + L-Lactate <-> NADH + Pyruvate + H+  (cytosol)
   Genes: 1606__SBML_DOT>SBML_DOT__peg_._516 or 1606__SBML_DOT>SBML_DOT__peg_._516

13. pyruvate:thiamin diphosphate acetaldehydetransferase (decarboxylating) (rxn00011_c), EC 1.2.4.1, 2.2.1.6, 4.1.1.1
   Pyruvate + TPP + H+ -> CO2 + 2-Hydroxyethyl-ThPP  (cytosol)
   Genes: 1606__SBML_DOT>SBML_DOT__peg_._719 or (1606__SBML_DOT>SBML_DOT__peg_._1272 and 1606__SBML_DOT>SBML_DOT__peg_._1273) or 1606__SBML_DOT>SBML_DOT__peg_._719

14. 2-(alpha-Hydroxyethyl)thiamine diphosphate:lipoamide (rxn02342_c), EC 1.2.4.1
   Lipoamide + 2-Hydroxyethyl-ThPP <-> TPP + S-Acetyldihydrolipoamide  (cytosol)
   Genes: 1606__SBML_DOT>SBML_DOT__peg_._1272 and 1606__SBML_DOT>SBML_DOT__peg_._1273

15. rxn00544 (rxn00544_c), EC 4.1.1.1
   TPP + Acetaldehyde <-> 2-Hydroxyethyl-ThPP  (cytosol)
   Genes: 1606__SBML_DOT>SBML_DOT__peg_._719 or 1606__SBML_DOT>SBML_DOT__peg_._719

16. acetyl-CoA:enzyme N6-(dihydrolipoyl)lysine S-acetyltransferase (rxn01871_c), EC 2.3.1.12
   Acetyl-CoA + Dihydrolipoamide <-> CoA + S-Acetyldihydrolipoamide  (cytosol)
   Genes: 1606__SBML_DOT>SBML_DOT__peg_._1271

17. D-glyceraldehyde-3-phosphate aldose-ketose-isomerase (rxn00747_c), EC 5.3.1.1
   Glyceraldehyde3-phosphate <-> Glycerone-phosphate  (cytosol)
   Genes: 1606__SBML_DOT>SBML_DOT__peg_._450

18. Arbutin 6-phosphate glucohydrolase (rxn03481_c), EC 3.2.1.86
   H2O + Arbutin-6P -> Quinol + beta-D-Glucose 6-phosphate  (cytosol)
   Genes: 1606__SBML_DOT>SBML_DOT__peg_._718 or 1606__SBML_DOT>SBML_DOT__peg_._718

19. 2-Phospho-D-glycerate 2,3-phosphomutase (rxn01106_c), EC 5.4.2.1, 5.4.2.11, 5.4.2.12
   2-Phospho-D-glycerate <-> 3-Phosphoglycerate  (cytosol)
   Genes: 1606__SBML_DOT>SBML_DOT__peg_._393 or 1606__SBML_DOT>SBML_DOT__peg_._753 or 1606__SBML_DOT>SBML_DOT__peg_._910

20. alpha-D-Glucose 1-phosphate 1,6-phosphomutase (rxn00704_c), EC 5.4.2.2, 5.4.2.5
   Glucose-1-phosphate <-> D-glucose-6-phosphate  (cytosol)
   Genes: 1606__SBML_DOT>SBML_DOT__peg_._89

21. D-glucose 1-epimerase (rxn01171_c), EC 5.1.3.3
   D-Glucose <-> beta-D-Glucose  (cytosol)
   Genes: 1606__SBML_DOT>SBML_DOT__peg_._749

Genes: 1606__SBML_DOT>SBML_DOT__peg_._1272, 1606__SBML_DOT>SBML_DOT__peg_._1273, 1606__SBML_DOT>SBML_DOT__peg_._1297, 1606__SBML_DOT>SBML_DOT__peg_._719, 1606__SBML_DOT>SBML_DOT__peg_._1230, 1606__SBML_DOT>SBML_DOT__peg_._718, 1606__SBML_DOT>SBML_DOT__peg_._1001, 1606__SBML_DOT>SBML_DOT__peg_._1137, 1606__SBML_DOT>SBML_DOT__peg_._167, 1606__SBML_DOT>SBML_DOT__peg_._448, 1606__SBML_DOT>SBML_DOT__peg_._778, 1606__SBML_DOT>SBML_DOT__peg_._331, 1606__SBML_DOT>SBML_DOT__peg_._516, 1606__SBML_DOT>SBML_DOT__peg_._450, 1606__SBML_DOT>SBML_DOT__peg_._1271, 1606__SBML_DOT>SBML_DOT__peg_._1306, 1606__SBML_DOT>SBML_DOT__peg_._449, 1606__SBML_DOT>SBML_DOT__peg_._393, 1606__SBML_DOT>SBML_DOT__peg_._753, 1606__SBML_DOT>SBML_DOT__peg_._910, 1606__SBML_DOT>SBML_DOT__peg_._184, 1606__SBML_DOT>SBML_DOT__peg_._451, 1606__SBML_DOT>SBML_DOT__peg_._322, 1606__SBML_DOT>SBML_DOT__peg_._89, 1606__SBML_DOT>SBML_DOT__peg_._749